iHN637_Glucose (FrekMown/chemocobra): Citric Acid Cycle
Organism: an organism or community that the file does not name
8 reactions and 17 genes.
The model file names no subsystems; reactions are grouped by the subsystem or pathway that their identifiers have in BiGG, VMH, KEGG or MetaCyc, so a group may be only a fragment of its pathway.

1. Fumarate reductase (FRD2)
   Fumarate + Menaquinol 8 → Menaquinone 8 + Succinate  (cytosol)
   Genes: CLJU_RS11215 and CLJU_RS11225

2. Fumarase (FUM), EC 4.2.1.2
   Fumarate + H2O ⇌ L-Malate  (cytosol)
   Genes: CLJU_RS19995 and CLJU_RS19990

3. Malate dehydrogenase (MDH), EC 1.1.1.299, 1.1.1.37
   L-Malate + Nicotinamide adenine dinucleotide ⇌ H+ + Nicotinamide adenine dinucleotide - reduced + Oxaloacetate  (cytosol)
   Genes: CLJU_RS02910

4. Citrate synthase (CS), EC 2.3.3.1, 2.3.3.16, 2.3.3.3
   Acetyl-CoA + H2O + Oxaloacetate → Citrate + Coenzyme A + H+  (cytosol)
   Genes: CLJU_RS03250

5. Aconitate hydratase (ACONT), EC 4.2.1.3
   Citrate → Isocitrate  (cytosol)
   Genes: CLJU_RS03255 or CLJU_RS15025 Closed in the default model.

6. Aconitase (half-reaction B, Isocitrate hydro-lyase) (ACONTb), EC 4.2.1.3
   Cis-Aconitate + H2O ⇌ Isocitrate  (cytosol)
   Genes: CLJU_RS15025 or CLJU_RS03255

7. Aconitase (half-reaction A, Citrate hydro-lyase) (ACONTa), EC 4.2.1.3
   Citrate ⇌ Cis-Aconitate + H2O  (cytosol)
   Genes: CLJU_RS03255 or CLJU_RS15025

8. Citrate lyase (CITL), EC 4.1.3.6
   Citrate → Acetate + Oxaloacetate  (cytosol)
   Genes: (CLJU_RS12485 or CLJU_RS19985 or CLJU_RS15040) and (CLJU_RS15035 or CLJU_RS12480 or CLJU_RS19980) and (CLJU_RS12475 or CLJU_RS19975 or CLJU_RS15030)